Path2Models BMID000000140236: Fatty acid elongation
Organism: Azospira oryzae (strain ATCC BAA-33 / DSM 13638 / PS)
25 reactions and 19 genes.
The model assigns no subsystems; reactions are grouped by the KEGG pathway of their KEGG reaction, so a group may be only a fragment of its pathway. Arrows are two-way because the pipeline did not curate directions.

1. butanoyl-CoA:acetyl-CoA C-butanoyltransferase, EC 2.3.1.155, 2.3.1.16, 2.3.1.9
   CoA + 3-oxohexanoyl-CoA ⇌ acetyl-CoA(4-) + butanoyl-CoA  (intracellular)
   Genes: Dsui_0325 or Dsui_0976 or Dsui_3239 or Dsui_0317

2. Hexanoyl-CoA:acetyl-CoA C-acyltransferase, EC 2.3.1.155, 2.3.1.16, 2.3.1.9
   CoA + 3-oxooctanoyl-CoA ⇌ acetyl-CoA(4-) + hexanoyl-CoA  (intracellular)
   Genes: Dsui_0317

3. Octanoyl-CoA:acetyl-CoA C-acyltransferase, EC 2.3.1.155, 2.3.1.16, 2.3.1.9
   CoA + 3-oxodecanoyl-CoA ⇌ acetyl-CoA(4-) + octanoyl-CoA(4-)  (intracellular)
   Genes: Dsui_0317

4. Decanoyl-CoA:acetyl-CoA C-acyltransferase, EC 2.3.1.155, 2.3.1.16, 2.3.1.9
   CoA + 3-oxolauroyl-CoA ⇌ acetyl-CoA(4-) + decanoyl-CoA  (intracellular)
   Genes: Dsui_0317

5. Lauroyl-CoA:acetyl-CoA C-acyltransferase, EC 2.3.1.155, 2.3.1.16, 2.3.1.9
   CoA + 3-oxotetradecanoyl-CoA ⇌ acetyl-CoA(4-) + lauroyl-CoA(4-)  (intracellular)
   Genes: Dsui_0317

6. myristoyl-CoA:acetylCoA C-myristoyltransferase, EC 2.3.1.155, 2.3.1.16, 2.3.1.9
   CoA + 3-oxopalmitoyl-CoA(4-) ⇌ acetyl-CoA(4-) + myristoyl-CoA(4-)  (intracellular)
   Genes: Dsui_0317

7. trans-Tetradec-2-enoyl-CoA reductase, EC 1.3.1.38, 1.3.1.8
   H(+) + NADPH + trans-tetradec-2-enoyl-CoA ⇌ myristoyl-CoA(4-) + NADP(+)  (intracellular)
   Genes: Dsui_0326

8. hexadecanoyl-CoA:NADP+ trans-2-oxidoreductase, EC 1.3.1.38, 1.3.1.8
   H(+) + (E)-hexadec-2-enoyl-CoA + NADPH ⇌ NADP(+) + palmitoyl-CoA  (intracellular)
   Genes: Dsui_0326

9. trans-Dodec-2-enoyl-CoA reductase, EC 1.3.1.38, 1.3.1.8
   H(+) + NADPH + trans-dodec-2-enoyl-CoA(4-) ⇌ lauroyl-CoA(4-) + NADP(+)  (intracellular)
   Genes: Dsui_0326

10. trans-Dec-2-enoyl-CoA reductase, EC 1.3.1.38, 1.3.1.8
   H(+) + trans-dec-2-enoyl-CoA + NADPH ⇌ decanoyl-CoA + NADP(+)  (intracellular)
   Genes: Dsui_0326

11. trans-Oct-2-enoyl-CoA reductase, EC 1.3.1.38, 1.3.1.8
   H(+) + NADPH + trans-oct-2-enoyl-CoA ⇌ octanoyl-CoA(4-) + NADP(+)  (intracellular)
   Genes: Dsui_0326

12. trans-Hex-2-enoyl-CoA reductase, EC 1.3.1.38, 1.3.1.8
   H(+) + NADPH + trans-hex-2-enoyl-CoA ⇌ NADP(+) + hexanoyl-CoA  (intracellular)
   Genes: Dsui_0326

13. Palmitoyl-CoA hydrolase, EC 3.1.2.2, 3.1.2.22
   H2O + palmitoyl-CoA ⇌ H(+) + palmitate + CoA  (intracellular)
   Genes: Dsui_0322 or Dsui_2308 or Dsui_1108 or Dsui_3212

14. (S)-hydroxyhexanoyl-CoA:NAD+ oxidoreductase, EC 1.1.1.211, 1.1.1.35
   H(+) + NADH(2-) + 3-oxohexanoyl-CoA ⇌ (S)-3-hydroxyhexanoyl-CoA + NAD(+)  (intracellular)
   Genes: Dsui_0318 or Dsui_0323

15. (S)-Hydroxyhexanoyl-CoA hydro-lyase, EC 4.2.1.-, 4.2.1.17, 4.2.1.74
   H2O + trans-hex-2-enoyl-CoA ⇌ (S)-3-hydroxyhexanoyl-CoA  (intracellular)
   Genes: Dsui_0323 or Dsui_1378

16. (S)-hydroxyoctanoyl-CoA:NAD+ oxidoreductase, EC 1.1.1.211, 1.1.1.35
   H(+) + NADH(2-) + 3-oxooctanoyl-CoA ⇌ (S)-3-hydroxyoctanoyl-CoA + NAD(+)  (intracellular)
   Genes: Dsui_0318 or Dsui_0323

17. (S)-Hydroxyoctanoyl-CoA hydro-lyase, EC 4.2.1.17, 4.2.1.74
   H2O + trans-oct-2-enoyl-CoA ⇌ (S)-3-hydroxyoctanoyl-CoA  (intracellular)
   Genes: Dsui_0323 or Dsui_1378

18. (S)-hydroxydecanoyl-CoA:NAD+ oxidoreductase, EC 1.1.1.211, 1.1.1.35
   H(+) + NADH(2-) + 3-oxodecanoyl-CoA ⇌ (S)-3-hydroxydecanoyl-CoA + NAD(+)  (intracellular)
   Genes: Dsui_0318 or Dsui_0323

19. (S)-Hydroxydecanoyl-CoA hydro-lyase, EC 4.2.1.17, 4.2.1.74
   H2O + trans-dec-2-enoyl-CoA ⇌ (S)-3-hydroxydecanoyl-CoA  (intracellular)
   Genes: Dsui_0323 or Dsui_1378 or MetaCyc_GHAS_502_MONOMER or MetaCyc_GHAS_521_MONOMER or MetaCyc_GHAS_981_MONOMER or MetaCyc_GHAS_1378_MONOMER or MetaCyc_GHAS_2041_MONOMER or MetaCyc_GHAS_2806_MONOMER or MetaCyc_GHAS_3388_MONOMER

20. (S)-3-hydroxydodecanoyl-CoA:NAD+ oxidoreductase, EC 1.1.1.211, 1.1.1.35
   H(+) + NADH(2-) + 3-oxolauroyl-CoA ⇌ (S)-3-hydroxylauroyl-CoA + NAD(+)  (intracellular)
   Genes: Dsui_0318 or Dsui_0323

21. (S)-3-Hydroxydodecanoyl-CoA hydro-lyase, EC 4.2.1.17, 4.2.1.74
   H2O + trans-dodec-2-enoyl-CoA(4-) ⇌ (S)-3-hydroxylauroyl-CoA  (intracellular)
   Genes: Dsui_0323 or Dsui_1378

22. (S)-3-Hydroxytetradecanoyl-CoA:NAD+ oxidoreductase, EC 1.1.1.211, 1.1.1.35
   H(+) + NADH(2-) + 3-oxotetradecanoyl-CoA ⇌ (S)-3-hydroxytetradecanoyl-CoA + NAD(+)  (intracellular)
   Genes: Dsui_0318 or Dsui_0323

23. (S)-3-Hydroxytetradecanoyl-CoA hydro-lyase, EC 4.2.1.17, 4.2.1.74
   H2O + trans-tetradec-2-enoyl-CoA ⇌ (S)-3-hydroxytetradecanoyl-CoA  (intracellular)
   Genes: Dsui_0323 or Dsui_1378

24. (S)-3-Hydroxyhexadecanoyl-CoA:NAD+ oxidoreductase, EC 1.1.1.211, 1.1.1.35
   H(+) + NADH(2-) + 3-oxopalmitoyl-CoA(4-) ⇌ NAD(+) + (S)-3-hydroxypalmitoyl-CoA  (intracellular)
   Genes: Dsui_0318 or Dsui_0323

25. (S)-3-Hydroxyhexadecanoyl-CoA hydro-lyase, EC 4.2.1.17, 4.2.1.74
   H2O + (E)-hexadec-2-enoyl-CoA ⇌ (S)-3-hydroxypalmitoyl-CoA  (intracellular)
   Genes: Dsui_0323 or Dsui_1378